Butanoate metabolism in an organism or community that the file does not name
Subsystem of P3_G9 (Mvgnu/glyclact), a genome-scale metabolic model of an organism or community that the file does not name. It holds 9 reactions and 9 genes.
The model file names no subsystems; reactions are grouped by the subsystem or pathway that their identifiers have in BiGG, VMH, KEGG or MetaCyc, so a group may be only a fragment of its pathway.

- (R)-3-Hydroxybutanoate + NAD+ <-> Acetoacetate + H+ + NADH in the cytosol. 3-HYDROXYBUTYRATE-DEHYDROGENASE-RXN (EC 1.1.1.30), encoded by FAFGDGMC_03700.
- R R 2 3 Butanediol + NAD+ <-> R Acetoin + H+ + NADH in the cytosol. R R  butanediol dehydrogenase (EC 1.1.1.4), encoded by FAFGDGMC_05038.
- R Acetoin + NAD+ -> Diacetyl + H+ + NADH in the cytosol. Acetoin dehydrogenase (EC 1.1.1.303), encoded by FAFGDGMC_02155 or FAFGDGMC_02207 or FAFGDGMC_02397.
- Diacetyl + NADH + H+ -> R Acetoin + NAD+ in the cytosol. ACTD_1, encoded by FAFGDGMC_01300.
- R Acetoin + NADP+ -> Diacetyl + H+ + NADPH in the cytosol. Acetoin dehydrogenase, encoded by FAFGDGMC_02207 or FAFGDGMC_02397.
- Diacetyl + NADH + H+ -> S-acetoin + NAD+ in the cytosol. SAOR, encoded by FAFGDGMC_01300.
- R Acetoin <-> S-acetoin in the cytosol. ARSR, no gene assigned.
- Acetoacetyl-CoA + H+ + NADPH <-> (S)-3-Hydroxybutanoyl-CoA + NADP+ in the cytosol. 3-Hydroxybutanoyl-CoA:NADP+ oxidoreductase (EC 1.1.1.157, 1.1.1.35), encoded by FAFGDGMC_00655.
- CO2 + H2O <-> H+ + Bicarbonate in the cytosol. HCO3 equilibration reaction (EC 4.2.1.1), encoded by FAFGDGMC_00525 or FAFGDGMC_01650 (can also be spontaneous).

Genes: FAFGDGMC_02155, FAFGDGMC_02207, FAFGDGMC_02397, FAFGDGMC_01300, FAFGDGMC_03700, FAFGDGMC_05038, FAFGDGMC_00655, FAFGDGMC_00525, FAFGDGMC_01650